# Lysine biosynthesis - Aquimarina sp. AD1
KEGG pathway aqa00300
Organism: Aquimarina sp. AD1 (Prokaryotes > Bacteria > Bacteroidota > Aquimarina)
Derived from the reference map by orthology, which does not show that the pathway is active here.
Class: Metabolism > Amino acid metabolism

[Lysine biosynthesis, DAP aminotransferase pathway, aspartate => lysine (module M00527, complete in this genome)]
Step 1: L-Aspartate => 4-Phospho-L-aspartate. ATP + L-Aspartate <=> ADP + 4-Phospho-L-aspartate (R00480, EC 2.7.2.4). Catalysed by aspartate kinase: D1815_09010, D1815_18360; bifunctional aspartokinase / homoserine dehydrogenase 1: D1815_06180, D1815_20560.
Step 2: 4-Phospho-L-aspartate => L-Aspartate 4-semialdehyde. L-Aspartate 4-semialdehyde + Orthophosphate + NADP+ <=> 4-Phospho-L-aspartate + NADPH + H+ (R02291, EC 1.2.1.11). Catalysed by aspartate-semialdehyde dehydrogenase: D1815_15805.
Step 3: L-Aspartate 4-semialdehyde => (2S,4S)-4-Hydroxy-2,3,4,5-tetrahydrodipicolinate. L-Aspartate 4-semialdehyde + Pyruvate <=> (2S,4S)-4-Hydroxy-2,3,4,5-tetrahydrodipicolinate + H2O (R10147, EC 4.3.3.7). Catalysed by 4-hydroxy-tetrahydrodipicolinate synthase: D1815_03125.
Step 4: (2S,4S)-4-Hydroxy-2,3,4,5-tetrahydrodipicolinate => 2,3,4,5-Tetrahydrodipicolinate. 2,3,4,5-Tetrahydrodipicolinate + NAD+ + H2O <=> (2S,4S)-4-Hydroxy-2,3,4,5-tetrahydrodipicolinate + NADH + H+ (R04198, EC 1.17.1.8). Catalysed by 4-hydroxy-tetrahydrodipicolinate reductase: dapB (D1815_09475). Alternatively: 2,3,4,5-Tetrahydrodipicolinate + NADP+ + H2O <=> (2S,4S)-4-Hydroxy-2,3,4,5-tetrahydrodipicolinate + NADPH + H+ (R04199, EC 1.17.1.8). Catalysed by 4-hydroxy-tetrahydrodipicolinate reductase: dapB.
Step 5: 2,3,4,5-Tetrahydrodipicolinate <=> LL-2,6-Diaminoheptanedioate. LL-2,6-Diaminoheptanedioate + 2-Oxoglutarate <=> 2,3,4,5-Tetrahydrodipicolinate + L-Glutamate + H2O (R07613, EC 2.6.1.83). Catalysed by LL-diaminopimelate aminotransferase: D1815_20695.
Step 6: LL-2,6-Diaminoheptanedioate <=> meso-2,6-Diaminoheptanedioate (R02735, EC 5.1.1.7). Catalysed by diaminopimelate epimerase: D1815_03015.
Step 7: meso-2,6-Diaminoheptanedioate => L-Lysine. meso-2,6-Diaminoheptanedioate <=> L-Lysine + CO2 (R00451, EC 4.1.1.20). Catalysed by diaminopimelate decarboxylase: D1815_06610, lysA (D1815_10025).

[Lysine biosynthesis, succinyl-DAP pathway, aspartate => lysine (module M00016, partly present)]
Step 1: L-Aspartate => 4-Phospho-L-aspartate. Reaction R00480 (D1815_09010, D1815_18360, D1815_06180, D1815_20560), as in step 1 of module M00527.
Step 2: 4-Phospho-L-aspartate => L-Aspartate 4-semialdehyde. Reaction R02291 (D1815_15805), as in step 2 of module M00527.
Step 3: L-Aspartate 4-semialdehyde => (2S,4S)-4-Hydroxy-2,3,4,5-tetrahydrodipicolinate. Reaction R10147 (D1815_03125), as in step 3 of module M00527.
Step 4: (2S,4S)-4-Hydroxy-2,3,4,5-tetrahydrodipicolinate => 2,3,4,5-Tetrahydrodipicolinate. Reaction R04198 (dapB), as in step 4 of module M00527. Alternatively: Reaction R04199 (dapB), as in step 4 of module M00527.
Step 5: 2,3,4,5-Tetrahydrodipicolinate => N-Succinyl-2-L-amino-6-oxoheptanedioate. Succinyl-CoA + 2,3,4,5-Tetrahydrodipicolinate + H2O <=> CoA + N-Succinyl-2-L-amino-6-oxoheptanedioate (R04365, EC 2.3.1.117). Catalysed by 2,3,4,5-tetrahydropyridine-2,6-dicarboxylate N-succinyltransferase: D1815_23385.
Step 6: N-Succinyl-2-L-amino-6-oxoheptanedioate <=> N-Succinyl-LL-2,6-diaminoheptanedioate. N-Succinyl-LL-2,6-diaminoheptanedioate + 2-Oxoglutarate <=> N-Succinyl-2-L-amino-6-oxoheptanedioate + L-Glutamate (R04475, EC 2.6.1.17). Catalysed by acetylornithine/N-succinyldiaminopimelate aminotransferase: D1815_00005, D1815_01090.
Step 7: N-Succinyl-LL-2,6-diaminoheptanedioate => LL-2,6-Diaminoheptanedioate. Reaction R02734. No gene is listed for this step.
Step 8: LL-2,6-Diaminoheptanedioate <=> meso-2,6-Diaminoheptanedioate. Reaction R02735 (D1815_03015), as in step 6 of module M00527.
Step 9: meso-2,6-Diaminoheptanedioate => L-Lysine. Reaction R00451 (D1815_06610, lysA), as in step 7 of module M00527.

[Further reactions]
meso-2,6-Diaminoheptanedioate => UDP-N-acetylmuramoyl-L-alanyl-gamma-D-glutamyl-meso-2,6-diaminopimelate. ATP + UDP-N-acetylmuramoyl-L-alanyl-D-glutamate + meso-2,6-Diaminoheptanedioate <=> ADP + Orthophosphate + UDP-N-acetylmuramoyl-L-alanyl-gamma-D-glutamyl-meso-2,6-diaminopimelate (R02788, EC 6.3.2.13). Catalysed by UDP-N-acetylmuramoyl-L-alanyl-D-glutamate--2,6-diaminopimelate ligase: D1815_20840.
UDP-N-acetylmuramoyl-L-alanyl-gamma-D-glutamyl-meso-2,6-diaminopimelate => UDP-N-acetylmuramoyl-L-alanyl-D-glutamyl-6-carboxy-L-lysyl-D-alanyl-D-alanine. ATP + UDP-N-acetylmuramoyl-L-alanyl-gamma-D-glutamyl-meso-2,6-diaminopimelate + D-Alanyl-D-alanine <=> ADP + Orthophosphate + UDP-N-acetylmuramoyl-L-alanyl-D-glutamyl-6-carboxy-L-lysyl-D-alanyl-D-alanine (R04617, EC 6.3.2.10). Catalysed by UDP-N-acetylmuramoyl-tripeptide--D-alanyl-D-alanine ligase: D1815_12385.
L-Homoserine <=> L-Aspartate 4-semialdehyde. L-Homoserine + NAD+ <=> L-Aspartate 4-semialdehyde + NADH + H+ (R01773, EC 1.1.1.3). Catalysed by bifunctional aspartokinase / homoserine dehydrogenase 1: D1815_06180, D1815_20560.
L-Homoserine <=> L-Aspartate 4-semialdehyde. L-Homoserine + NADP+ <=> L-Aspartate 4-semialdehyde + NADPH + H+ (R01775, EC 1.1.1.3). Catalysed by bifunctional aspartokinase / homoserine dehydrogenase 1: D1815_06180, D1815_20560.

[Modules complete in this genome]
Lysine biosynthesis, DAP aminotransferase pathway, aspartate => lysine (M00527)
